phenylalanine degradation, tyrosinen metabolism in an organism or community that the file does not name
Subsystem of combined_model (LewisLabUCSD/celegans_reconciliation), a genome-scale metabolic model of an organism or community that the file does not name. It holds 4 reactions and 3 genes.

reaction | equation | compartment | EC | gene rule | PMID
HGNTOR_c: Homogentisate 1,2-dioxygenase | O2 + Homogentisate → H+ + 4-Maleylacetoacetate | cytosol | 1.13.11.5 | hgo-1 | -
MACACI_c: Maleylacetoacetate isomerase | 4-Maleylacetoacetate ⇌ 4-Fumarylacetoacetate | cytosol | 5.2.1.2 | gst-42 | -
FUMAC_c: Fumarylacetoacetase | H2O + 4-Fumarylacetoacetate ⇌ H+ + Fumarate + Acetoacetate | cytosol | 3.7.1.2 | K10C2.4 | -
HGNTOR_n: Homogentisate 1,2-dioxygenase | Homogentisate + O2 → 4-Maleylacetoacetate + H+ | nucleus | 1.13.11.5 | hgo-1 | -